Glycolysis / Gluconeogenesis in Lactobacillus delbrueckii subsp. lactis
Subsystem of Lactobacillus delbrueckii subsp. lactis strain CNRZ226 (Tjmoutinho/Lactobacillus), a genome-scale metabolic model of Lactobacillus delbrueckii subsp. lactis. It holds 18 reactions and 23 genes.
The model file names no subsystems; reactions are grouped by the subsystem or pathway that their identifiers have in BiGG, VMH, KEGG or MetaCyc, so a group may be only a fragment of its pathway.

reaction | equation | compartment | EC | gene rule | PMID
rxn00247_c: ATP:oxaloacetate carboxy-lyase (transphosphorylating;phosphoenolpyruvate-forming) | ATP + Oxaloacetate => ADP + CO2 + Phosphoenolpyruvate | cytosol | 4.1.1.49 | 29397_._11_._peg_._1 or 29397_._11_._peg_._2 | -
rxn00519_c: ITP:oxaloacetate carboxy-lyase (adding ITP; phosphoenolpyruvate-forming) | Oxaloacetate + ITP <=> CO2 + Phosphoenolpyruvate + IDP | cytosol | 4.1.1.32 | 29397_._11_._peg_._1839 | -
rxn00148_c: ATP:pyruvate 2-O-phosphotransferase | ATP + Pyruvate <=> ADP + Phosphoenolpyruvate + H+ | cytosol | 2.7.1.40 | 29397_._11_._peg_._1815 | -
rxn00459_c: 2-phospho-D-glycerate hydro-lyase (phosphoenolpyruvate-forming) | 2-Phospho-D-glycerate <=> H2O + Phosphoenolpyruvate | cytosol | 4.2.1.11 | 29397_._11_._peg_._1080 | -
rxn03482_c: Salicin 6-phosphate glucohydrolase | H2O + Salicin-6P => beta-D-Glucose 6-phosphate + Saligenin | cytosol | 3.2.1.86 | (29397_._11_._peg_._1021 or 29397_._11_._peg_._1580 or 29397_._11_._peg_._470) or (29397_._11_._peg_._1021 or 29397_._11_._peg_._1580 or 29397_._11_._peg_._470) | -
rxn02380_c: beta-D-Glucose 6-phosphate ketol-isomerase | beta-D-Glucose 6-phosphate <=> D-fructose-6-phosphate | cytosol | 5.3.1.9 | 29397_._11_._peg_._108 | -
rxn01169_c: ATP:beta-D-glucose 6-phosphotransferase | ATP + beta-D-Glucose <=> ADP + H+ + beta-D-Glucose 6-phosphate | cytosol | 2.7.1.1, 2.7.1.2 | 29397_._11_._peg_._658 | -
rxn01977_c: alpha-D-Glucose 6-phosphate ketol-isomerase | D-glucose-6-phosphate <=> beta-D-Glucose 6-phosphate | cytosol | 5.1.3.15, 5.3.1.9 | 29397_._11_._peg_._108 | -
rxn00781_c: D-Glyceraldehyde-3-phosphate:NAD+ oxidoreductase(phosphorylating) | NAD + Phosphate + Glyceraldehyde3-phosphate <=> NADH + H+ + 1,3-Bisphospho-D-glycerate | cytosol | 1.2.1.12, 1.2.1.59 | 29397_._11_._peg_._161 | -
rxn01100_c: ATP:3-phospho-D-glycerate 1-phosphotransferase | ATP + 3-Phosphoglycerate <=> ADP + 1,3-Bisphospho-D-glycerate | cytosol | 2.7.2.3 | 29397_._11_._peg_._160 | -
rxn01216_c: 3-phospho-D-glycerate 1,2-phosphomutase | H+ + 1,3-Bisphospho-D-glycerate <=> DPG | cytosol | 5.4.2.1, 5.4.2.4 | 29397_._11_._peg_._1996 | -
rxn00305_c: GTP:oxaloacetate carboxy-lyase (adding GTP;phosphoenolpyruvate-forming) | Oxaloacetate + GTP => CO2 + GDP + Phosphoenolpyruvate | cytosol | 4.1.1.32 | 29397_._11_._peg_._1839 | -
rxn00499_c: (S)-Lactate:NAD+ oxidoreductase | NAD + L-Lactate <=> NADH + Pyruvate + H+ | cytosol | 1.1.1.27 | (29397_._11_._peg_._657 or 29397_._11_._peg_._679) or (29397_._11_._peg_._657 or 29397_._11_._peg_._679) | -
rxn00747_c: D-glyceraldehyde-3-phosphate aldose-ketose-isomerase | Glyceraldehyde3-phosphate <=> Glycerone-phosphate | cytosol | 5.3.1.1 | 29397_._11_._peg_._159 | -
rxn03481_c: Arbutin 6-phosphate glucohydrolase | H2O + Arbutin-6P => Quinol + beta-D-Glucose 6-phosphate | cytosol | 3.2.1.86 | (29397_._11_._peg_._1021 or 29397_._11_._peg_._1580 or 29397_._11_._peg_._470) or (29397_._11_._peg_._1021 or 29397_._11_._peg_._1580 or 29397_._11_._peg_._470) | -
rxn01106_c: 2-Phospho-D-glycerate 2,3-phosphomutase | 2-Phospho-D-glycerate <=> 3-Phosphoglycerate | cytosol | 5.4.2.1, 5.4.2.11, 5.4.2.12 | 29397_._11_._peg_._1559 or 29397_._11_._peg_._1969 or 29397_._11_._peg_._520 | -
rxn00543_c: Ethanol:NAD+ oxidoreductase | NAD + Ethanol <=> NADH + H+ + Acetaldehyde | cytosol | 1.1.1.1, 1.1.1.71 | (29397_._11_._peg_._1618 or 29397_._11_._peg_._1737 or 29397_._11_._peg_._826) or (29397_._11_._peg_._1618 or 29397_._11_._peg_._1737 or 29397_._11_._peg_._826) | -
rxn00704_c: alpha-D-Glucose 1-phosphate 1,6-phosphomutase | Glucose-1-phosphate <=> D-glucose-6-phosphate | cytosol | 5.4.2.2, 5.4.2.5 | 29397_._11_._peg_._570 | -